One subsystem of EMBL GEMs Rhizobium leguminosarum bv trifolii WSM2304, a genome-scale metabolic model of Rhizobium leguminosarum bv trifolii WSM2304: 23 reactions and 3 genes.
The model file names no subsystems; reactions are grouped by the subsystem or pathway that their identifiers have in BiGG, VMH, KEGG or MetaCyc, so a group may be only a fragment of its pathway.

1. Ketogluconate transport via diffusion  extracellular to periplasm
   2-Dehydro-D-gluconate [extracellular space] ⇌ 2-Dehydro-D-gluconate [periplasm]

2. DHCINM transport via diffusion  extracellular to periplasm
   3,4-Dihydroxy-trans-cinnamate [extracellular space] ⇌ 3,4-Dihydroxy-trans-cinnamate [periplasm]

3. 3-methylbutanoic acid transport via diffusion (extracellular to periplasm)
   3-Methylbutanoic acid [extracellular space] ⇌ 3-Methylbutanoic acid [periplasm]
   Genes: WP_003593423.1

4. 4-hydroxybenzaldehyde transport via diffusion (extracellular to periplasm)
   4-Hydroxybenzaldehyde [extracellular space] ⇌ 4-Hydroxybenzaldehyde [periplasm]
   Genes: WP_003593423.1

5. 4-Hydroxybenzoate transport (extracellular)
   4-Hydroxybenzoate [extracellular space] ⇌ 4-Hydroxybenzoate [periplasm]
   Genes: WP_003593423.1

6. Arsenate transporter (extracellular to periplasm)
   Arsenate [extracellular space] ⇌ Arsenate [periplasm]
   Genes: WP_003593423.1

7. Butanol transport via diffusion (extracellular to periplasm)
   Butanol [extracellular space] ⇌ Butanol [periplasm]
   Genes: WP_003593423.1

8. Benzyl alcohol transport via diffusion (extraorganism to periplasm)
   Benzyl alcohol [periplasm] ⇌ Benzyl alcohol [extracellular space]
   Genes: WP_003593423.1

9. Benzoate transport via diffusion (extracellular to periplasm)
   Benzoate [extracellular space] ⇌ Benzoate [periplasm]
   Genes: WP_003593423.1

10. Conyferyl alcohol transport via diffusion  extracellular to periplasm
   Coniferol [extracellular space] ⇌ Coniferol [periplasm]

11. Cromate transport via diffusion (extracellular to periplasm)
   Chromate [extracellular space] ⇌ Chromate [periplasm]
   Genes: WP_003593423.1

12. Fatty acid (dodecanoate) transport via facilitated irreversible diffusion (extracellular to periplasm)
   Dodecanoate (n-C12:0) [extracellular space] → Dodecanoate (n-C12:0) [periplasm]
   Genes: WP_012557474.1

13. Guanine transport via diffusion (extracellular to periplasm)
   Guanine [extracellular space] ⇌ Guanine [periplasm]
   Genes: WP_003593423.1

14. Hexadecanoate transport via facilitated irreversible diffusion (extracellular to periplasm)
   Hexadecanoate (n-C16:0) [extracellular space] → Hexadecanoate (n-C16:0) [periplasm]
   Genes: WP_012557474.1

15. Hexadecenoate transport via facilitated irreversible diffusion (extracellular to periplasm)
   Hexadecenoate (n-C16:1) [extracellular space] → Hexadecenoate (n-C16:1) [periplasm]
   Genes: WP_012557474.1

16. 4-hydroxyphenylacetate transport via diffusion (extracellular to periplasm)
   4-Hydroxyphenylacetate [extracellular space] ⇌ 4-Hydroxyphenylacetate [periplasm]
   Genes: WP_012557393.1

17. KDO(2)-lipid IV A transport via vector (periplasm to extracellular)
   KDO(2)-lipid IV(A) [periplasm] → KDO(2)-lipid IV(A) [extracellular space]

18. Octadecanoate transport via facilitated irreversible diffusion (extracellular to periplasm)
   Octadecanoate (n-C18:0) [extracellular space] → Octadecanoate (n-C18:0) [periplasm]
   Genes: WP_012557474.1

19. Octadecenoate (n-C18:1) transport via facilitated irreversible diffusion (extracellular to periplasm)
   Octadecenoate (n-C18:1) [extracellular space] → Octadecenoate (n-C18:1) [periplasm]
   Genes: WP_012557474.1

20. Oxalate:Formate antiporter (extracellular to periplasm)
   Oxalate [extracellular space] ⇌ Oxalate [periplasm]
   Genes: WP_003593423.1

21. Toluene  outer membrane porin transport
   Toluene [extracellular space] ⇌ Toluene [periplasm]
   Genes: WP_003593423.1

22. Tetradecanoate transport via facilitated irreversible diffusion (extracellular to periplasm)
   Tetradecanoate (n-C14:0) [extracellular space] → Tetradecanoate (n-C14:0) [periplasm]
   Genes: WP_012557474.1

23. Tetradecenoate transport via facilitated irreversible diffusion (extracellular to periplasm)
   Tetradecenoate (n-C14:1) [extracellular space] → Tetradecenoate (n-C14:1) [periplasm]
   Genes: WP_012557474.1

Subsystem: Transport, Outer Membrane